One subsystem of C_beijerinckii_13821 (DriesClose/Validation-PaRMMoSaHN), a genome-scale metabolic model of an organism or community that the file does not name: 4 reactions and 2 genes.

reaction | equation | compartment | EC | gene rule | PMID
D-fructose-1,6-bisphosphate D-glyceraldehyde-3-phosphate-lyase (glycerone-phosphate-forming) | D-fructose-1,6-bisphosphate ⇌ Glycerone-phosphate + Glyceraldehyde3-phosphate | cytosol | 4.1.2.13, 4.1.2.7 | EGBHEG_00765 or EGBHEG_16535 | -
Sedoheptulose 1,7-bisphosphate D-glyceraldehyde-3-phosphate-lyase | Sedoheptulose 1,7-bisphosphate ⇌ Glycerone-phosphate + D-Erythrose4-phosphate | cytosol | 4.1.2.13, 4.1.2.7 | EGBHEG_00765 or EGBHEG_16535 | -
D-Fructose 1-phosphate D-glyceraldehyde-3-phosphate-lyase | D-fructose-1-phosphate ⇌ Glycerone-phosphate + D-Glyceraldehyde | cytosol | 4.1.2.13, 4.1.2.7 | EGBHEG_00765 or EGBHEG_16535 | -
beta-D-fructose-1,6-bisphosphate D-glyceraldehyde-3-phosphate-lyase (glycerone-phosphate-forming) | 1,6-di-O-phosphonato-beta-D-fructofuranose ⇌ Glycerone-phosphate + Glyceraldehyde3-phosphate | cytosol | 4.1.2.13, 4.1.2.7 | EGBHEG_00765 or EGBHEG_16535 | -

Genes: EGBHEG_00765, EGBHEG_16535

Subsystem: sedoheptulose bisphosphate bypass